Generated by homology with MetaCyc database (JunGeng/Microbiota-D3): pyridoxal 5'-phosphate biosynthesis I
Organism: Haemophilus haemolyticus
3 reactions and 3 genes.

1. 1-deoxy-D-xylulose-5-phosphate synthase;1-deoxy-D-xylulose 5-phosphate synthase;1-deoxyxylulose-5-phosphate synthase, EC 2.2.1.7
   D-glyceraldehyde 3-phosphate + H+ + pyruvate -> CO2 + 1-deoxy-D-xylulose 5-phosphate  (system)
   Genes: WP_032826495.1

2. phosphoserine aminotransferase;phosphohydroxythreonine aminotransferase, EC 2.6.1.52
   (3R)-3-hydroxy-2-oxo-4 phosphooxybutanoate + L-glutamate <-> 2-oxoglutarate + 4-phosphooxy-L-threonine  (system)
   Genes: WP_005646289.1

3. pyridoxine 5'-phosphate oxidase II;pyridoxine-5'-phosphate oxidase, EC 1.4.3.5
   oxygen + pyridoxine 5'-phosphate -> hydrogen peroxide + pyridoxal 5'-phosphate  (system)
   Genes: WP_005645545.1

Genes: WP_032826495.1, WP_005646289.1, WP_005645545.1